One subsystem of modelGb7_bin15 (Angione-Lab/XTREAM-WP2-metabolic-modelling), a genome-scale metabolic model of an organism or community that the file does not name: 4 reactions.
The model file names no subsystems; reactions are grouped by the subsystem or pathway that their identifiers have in BiGG, VMH, KEGG or MetaCyc, so a group may be only a fragment of its pathway.

reaction | equation | compartment | EC | gene rule | PMID
DCTP deaminase | CTP + H2O + H+ → Ammonium + UTP | cytosol | 3.5.4.13 | - | -
DTTP:cytidine 5'-phosphotransferase | Cytidine + DTTP → CMP + DTDP + H+ | cytosol | 2.7.1.48 | - | -
RNTR3_2 | CTP + Reduced FMN → DCTP + FMN C17H19N4O9P + H2O | cytosol | - | - | -
Thymidylate synthase (FAD dependent) | DUMP + H+ + 5,10-Methylenetetrahydrofolate + NADPH → DTMP + NADP+ + 5,6,7,8-Tetrahydrofolate | cytosol | 2.1.1.148 | - | -

Subsystem: Pyrimidine metabolism